Carbon fixation in photosynthetic organisms in Paenibacillus odorifer
Subsystem of KBase model GCF_000758725.1, a genome-scale metabolic model of Paenibacillus odorifer. It holds 3 reactions and 4 genes.
The model file names no subsystems; reactions are grouped by the subsystem or pathway that their identifiers have in BiGG, VMH, KEGG or MetaCyc, so a group may be only a fragment of its pathway.

1. Sedoheptulose 1,7-bisphosphate D-glyceraldehyde-3-phosphate-lyase, EC 4.1.2.-, 4.1.2.13
   Sedoheptulose 1,7-bisphosphate <=> Glycerone-phosphate + D-Erythrose4-phosphate  (cytosol)
   Genes: fba [PODO_RS00605] or PODO_RS16905
   KEGG R01829

2. D-Fructose 6-phosphate:D-glyceraldehyde-3-phosphate glycolaldehyde transferase, EC 2.2.1.1
   D-fructose-6-phosphate + Glyceraldehyde3-phosphate <=> D-Xylulose5-phosphate + D-Erythrose4-phosphate  (cytosol)
   Genes: tkt [PODO_RS05710]
   KEGG R01067

3. D-fructose-6-phosphate D-erythrose-4-phosphate-lyase (adding phosphate; acetyl-phosphate-forming), EC 4.1.2.22
   Phosphate + D-fructose-6-phosphate => H2O + Acetylphosphate + D-Erythrose4-phosphate  (cytosol)
   Genes: PODO_RS01085
   KEGG R00761